Glycerophospholipid metabolism - Sphingomonas sp. LK11
KEGG pathway splk00564
Organism: Sphingomonas sp. LK11 (Prokaryotes > Bacteria > Alphaproteobacteria > Sphingomonas)
Derived from the reference map by orthology, which does not show that the pathway is active here.
Class: Metabolism > Lipid metabolism

Phosphatidylcholine (PC) biosynthesis, PE => PC (module M00091, complete in this genome):
1. Phosphatidylethanolamine => Phosphatidyl-N-methylethanolamine. S-Adenosyl-L-methionine + Phosphatidylethanolamine <=> S-Adenosyl-L-homocysteine + Phosphatidyl-N-methylethanolamine (R02056, EC 2.1.1.17). Catalysed by phosphatidylethanolamine/phosphatidyl-N-methylethanolamine N-methyltransferase: AV944_05735.
2. Phosphatidyl-N-methylethanolamine => Phosphatidyl-N-dimethylethanolamine. S-Adenosyl-L-methionine + Phosphatidyl-N-methylethanolamine <=> S-Adenosyl-L-homocysteine + Phosphatidyl-N-dimethylethanolamine (R03424, EC 2.1.1.71). Catalysed by phosphatidylethanolamine/phosphatidyl-N-methylethanolamine N-methyltransferase: AV944_05735.
3. Phosphatidyl-N-dimethylethanolamine => Phosphatidylcholine. S-Adenosyl-L-methionine + Phosphatidyl-N-dimethylethanolamine <=> S-Adenosyl-L-homocysteine + Phosphatidylcholine (R01320, EC 2.1.1.71). Catalysed by phosphatidylethanolamine/phosphatidyl-N-methylethanolamine N-methyltransferase: AV944_05735.

Phosphatidylethanolamine (PE) biosynthesis, PA => PS => PE (module M00093, complete in this genome):
1. Phosphatidate => CDP-diacylglycerol. CTP + Phosphatidate <=> Diphosphate + CDP-diacylglycerol (R01799, EC 2.7.7.41). Catalysed by phosphatidate cytidylyltransferase: AV944_08215.
2. CDP-diacylglycerol => Phosphatidylserine. CDP-diacylglycerol + L-Serine <=> CMP + Phosphatidylserine (R01800, EC 2.7.8.8). Catalysed by CDP-diacylglycerol---serine O-phosphatidyltransferase: AV944_08180.
3. Phosphatidylserine => Phosphatidylethanolamine. Phosphatidylserine <=> Phosphatidylethanolamine + CO2 (R02055, EC 4.1.1.65). Catalysed by phosphatidylserine decarboxylase: AV944_08175, AV944_05720.

Further reactions:
  Phosphatidylcholine => Choline phosphate + 1,2-Diacyl-sn-glycerol. Phosphatidylcholine + H2O <=> 1,2-Diacyl-sn-glycerol + Choline phosphate (R01312, EC 3.1.4.3). Catalysed by phospholipase C: AV944_06995.
  sn-Glycero-3-phosphocholine => sn-Glycerol 3-phosphate + Choline. sn-Glycero-3-phosphocholine + H2O <=> Choline + sn-Glycerol 3-phosphate (R01030, EC 3.1.4.46). Catalysed by glycerophosphoryl diester phosphodiesterase: AV944_16260.
  sn-Glycerol 3-phosphate <=> Glycerone phosphate. sn-Glycerol 3-phosphate + NAD+ <=> Glycerone phosphate + NADH + H+ (R00842, EC 1.1.1.94). Catalysed by glycerol-3-phosphate dehydrogenase (NAD(P)+): AV944_02160.
  1-Acyl-sn-glycerol 3-phosphate => Phosphatidate. Phosphatidate + CoA <=> 1-Acyl-sn-glycerol 3-phosphate + Acyl-CoA (R02241, EC 2.3.1.51). Catalysed by 1-acyl-sn-glycerol-3-phosphate acyltransferase: AV944_01870.
  sn-Glycerol 3-phosphate <=> Glycerone phosphate. sn-Glycerol 3-phosphate + NADP+ <=> Glycerone phosphate + NADPH + H+ (R00844, EC 1.1.1.94). Catalysed by glycerol-3-phosphate dehydrogenase (NAD(P)+): AV944_02160.
  sn-Glycerol 3-phosphate <=> Glycerone phosphate. sn-Glycerol 3-phosphate + FAD <=> Glycerone phosphate + FADH2 (R00848, EC 1.1.5.3). Catalysed by glycerol-3-phosphate dehydrogenase: AV944_08045.
  sn-Glycerol 3-phosphate => 1-Acyl-sn-glycerol 3-phosphate. Acyl phosphate + sn-Glycerol 3-phosphate <=> 1-Acyl-sn-glycerol 3-phosphate + Orthophosphate (R12241, EC 2.3.1.275). Catalysed by acyl phosphate:glycerol-3-phosphate acyltransferase: AV944_05310.
  Phosphatidylethanolamine => Ethanolamine phosphate + 1,2-Diacyl-sn-glycerol. Phosphatidylethanolamine + H2O <=> 1,2-Diacyl-sn-glycerol + Ethanolamine phosphate (R02052, EC 3.1.4.3). Catalysed by phospholipase C: AV944_06995.
  sn-Glycero-3-phosphoethanolamine => Ethanolamine + sn-Glycerol 3-phosphate. sn-Glycero-3-phosphoethanolamine + H2O <=> Ethanolamine + sn-Glycerol 3-phosphate (R01470, EC 3.1.4.46). Catalysed by glycerophosphoryl diester phosphodiesterase: AV944_16260.
  CDP-diacylglycerol => Phosphatidylglycerophosphate. CDP-diacylglycerol + sn-Glycerol 3-phosphate <=> CMP + Phosphatidylglycerophosphate (R01801, EC 2.7.8.5). Catalysed by CDP-diacylglycerol---glycerol-3-phosphate 3-phosphatidyltransferase: AV944_10530.
  Phosphatidylglycerol => 1,2-Diacyl-sn-glycerol + 1,2-Diacyl-sn-glycerol. Phosphatidylglycerol + H2O <=> 1,2-Diacyl-sn-glycerol + sn-Glycerol 3-phosphate (R02027, EC 3.1.4.3). Catalysed by phospholipase C: AV944_06995.
  Phosphatidylglycerol => Cardiolipin. 2 Phosphatidylglycerol <=> Cardiolipin + Glycerol (R07390, EC 2.7.8.-). Catalysed by cardiolipin synthase A/B: AV944_02640.

Other genes on the map:
  AV944_02265: lysophospholipase [K01048; EC 3.1.1.5]
  AV944_15065: lysophospholipase [K01048; EC 3.1.1.5]

Modules complete in this genome:
  Phosphatidylcholine (PC) biosynthesis, PE => PC (M00091)
  Phosphatidylethanolamine (PE) biosynthesis, PA => PS => PE (M00093)
